One subsystem of Methanothermobacter_A_sp_ (MetabioinfomicsLab/Sanguineti_2025_code), a genome-scale metabolic model of an organism or community that the file does not name: 3 reactions and 2 genes.

- Ribose 1-phosphate <-> ribose-5-phosphate in the cytosol. D-Ribose 1,5-phosphomutase (EC 5.4.2.2, 2.7.5.1), encoded by mca_mca_bin_63425_contig_115811_32_1363.
- deoxyribose-5-phosphate <-> Acetaldehyde + Glyceraldehyde3-phosphate in the cytosol. 2-deoxy-D-ribose-5-phosphate acetaldehyde-lyase (D-glyceraldehyde-3-phosphate-forming) (EC 4.1.2.4), encoded by mca_mca_bin_63425_contig_177654_959_1609.
- Ribose 1-phosphate <-> alpha-D-Ribose 5-phosphate in the cytosol. D-Ribose 1,5-phosphomutase (EC 5.4.2.2, 2.7.5.1), encoded by mca_mca_bin_63425_contig_115811_32_1363.

Genes: mca_mca_bin_63425_contig_115811_32_1363, mca_mca_bin_63425_contig_177654_959_1609

Subsystem: seed.pwy107